Starch and sucrose metabolism in Gardnerella vaginalis
Subsystem of 2702.468 (emmamglass/bacterialvaginosis_interactions), a genome-scale metabolic model of Gardnerella vaginalis. It holds 12 reactions and 14 genes.
The model file names no subsystems; reactions are grouped by the subsystem or pathway that their identifiers have in BiGG, VMH, KEGG or MetaCyc, so a group may be only a fragment of its pathway.
Identifiers like gva:HMPREF0424_1298 are KEGG genes, often of other species, which seem to stand in for this genome's matching genes.

- Glucose-1-phosphate + Amylose <=> Starch + Phosphate in the cytosol. 1,4-alpha-D-Glucan:orthophosphate alpha-D-glucosyltransferase (EC 2.4.1.1), encoded by gva:HMPREF0424_1298 or gva:HMPREF0424_1299 or gva:HMPREF0424_0251 or gvg:HMPREF0421_20150 or gva:HMPREF0424_0610 or gva:HMPREF0424_0023 or gvg:HMPREF0421_21227.
- Maltose + H2O <=> 2 ALPHA-D-GLUCOSE in the cytosol. maltose glucohydrolase (EC 3.2.1.20), encoded by gwc:GWCH70_0704.
- H2O + Sucrose <=> FRUCTOSE + ALPHA-D-GLUCOSE in the cytosol. R06088 (EC 3.2.1.20, 3.2.1.26, 3.2.1.48), encoded by gwc:GWCH70_0704.
- Brachiose + H2O <=> beta-D-Glucose + ALPHA-D-GLUCOSE in the cytosol. Isomaltose 6-alpha-D-glucanohydrolase (EC 3.2.1.10), encoded by gva:HMPREF0424_1332.
- CELB + H2O <=> 2 beta-D-Glucose in the cytosol. Cellobiose Glucohydrolase (EC 3.2.1.21), encoded by noa:BKM31_32915.
- Cellopentaose + H2O <=> Cellotetraose + beta-D-Glucose in the cytosol. 1,4-beta-D-Glucan glucohydrolase (EC 3.2.1.74), no gene assigned.
- Cellohexaose + H2O <=> beta-D-Glucose + Cellopentaose in the cytosol. 1,4-beta-D-Glucan glucohydrolase (EC 3.2.1.74), no gene assigned.
- ATP + FRUCTOSE <=> ADP + H+ + 6-O-phosphonato-beta-D-fructofuranose in the cytosol. Hexokinase (EC 2.7.1.1, 2.7.1.4), encoded by gva:HMPREF0424_0462.
- Maltose <=> TRHL in the cytosol. Maltose alpha-D-glucosylmutase (EC 5.4.99.16), encoded by gva:HMPREF0424_1294.
- beta-D-Glucose 1-phosphate <=> beta-D-Glucose 6-phosphate in the cytosol. beta-D-Glucose 1-phosphate 1,6-phosphomutase (EC 5.4.2.6), encoded by aarg:Aargi30884_05980 or ten:LPB136_00685.
- D-Glucoside + H2O <=> ROH + D-Glucose in the cytosol. D-Glucoside glucohydrolase (EC 3.2.1.21), encoded by noa:BKM31_32915.
- Celloheptaose + H2O <=> Cellohexaose + D-Glucose in the cytosol. 1,4-beta-D-Glucan glucohydrolase (EC 3.2.1.74), no gene assigned.